Model Exported from COBRA Toolbox (cnapy-org/CNApy-projects): genome-scale metabolic model of Escherichia coli str. K-12 substr. MG1655
File model.sbml in the GitHub repository cnapy-org/CNApy-projects.

The model has 586 reactions, 509 metabolites and 600 genes. Metabolites by compartment: cytoplasm 437, periplasm 43, extracellular 29.
The model file names no subsystems; reactions are grouped by the subsystem or pathway that their identifiers have in BiGG, VMH, KEGG or MetaCyc, so a group may be only a fragment of its pathway.

Subsystems (reactions, genes):
- Cofactor and Prosthetic Group Biosynthesis: 104, 100
- Nucleotide Salvage Pathway: 42, 38
- Transport, Inner Membrane: 34, 35
- Membrane Lipid Metabolism: 31, 13
- Transport, Outer Membrane Porin: 28, 8
- Exchange and demand reactions: 27, 0
- Purine and Pyrimidine Biosynthesis: 24, 21
- Alternate Carbon Metabolism: 24, 37
- Cell Envelope Biosynthesis: 23, 23
- Inorganic Ion Transport and Metabolism: 22, 28
- Tyrosine, Tryptophan, and Phenylalanine Metabolism: 18, 22
- Oxidative Phosphorylation: 18, 62
- Valine, leucine, and isoleucine metabolism: 16, 16
- Arginine and proline metabolism: 15, 17
- Threonine and Lysine Metabolism: 15, 20
- Glycolysis / Gluconeogenesis: 14, 24
- Methionine Metabolism: 13, 13
- Pentose phosphate pathway: 12, 14
- Lipopolysaccharide Biosynthesis / Recycling: 12, 18
- Citric Acid Cycle: 10, 17
- Histidine metabolism: 10, 9
- Glycerophospholipid metabolism: 10, 6
- Glycine and Serine Metabolism: 9, 14
- Pyruvate metabolism: 8, 35
- Cysteine Metabolism: 8, 16
- Anaplerotic Reactions: 7, 10
- Folate Metabolism: 6, 7
- Alanine and Aspartate Metabolism: 5, 9
- Intracellular demand: 4, 0
- Glutamate metabolism: 3, 6
- Methylglyoxal Metabolism: 2, 2
- Glyoxylate Metabolism: 2, 2
- Biomass and maintenance functions: 2, 0
- Murein Biosynthesis: 2, 8
- glycerol degradation I: 1, 0
- Butanoate metabolism: 1, 2
- Nitrogen metabolism: 1, 1
- ROS Detoxification: 1, 2
- Reactions with no subsystem: 1, 4
- Iron uptake and metabolism: 1, 3

Biomass reaction E. coli biomass objective function (iML1515) - core - with 75.37 GAM estimate: 0.000223 10-Formyltetrahydrofolate [cytoplasm] + 0.000223 Pyridoxal 5'-phosphate [cytoplasm] + 0.253687 L-Threonine [cytoplasm] + 0.000223 Thiamine diphosphate [cytoplasm] + 0.000323 Nickel [cytoplasm] + 0.000691 Manganese [cytoplasm] + 0.000223 Siroheme [cytoplasm] + 0.215792 L-Serine [cytoplasm] + 0.133508 CTP [cytoplasm] + 0.295792 L-Arginine [cytoplasm] + 0.241055 L-Aspartate [cytoplasm] + 0.001831 Nicotinamide adenine dinucleotide [cytoplasm] + 0.008675 Magnesium [cytoplasm] + 0.153686 L-Methionine [cytoplasm] + 0.013013 Ammonium [cytoplasm] + 0.000341 Zinc [cytoplasm] + 0.137896 L-Tyrosine [cytoplasm] + 0.09158 L-Cysteine [cytoplasm] + 0.000223 S-Adenosyl-L-methionine [cytoplasm] + 0.056843 L-Tryptophan [cytoplasm] + 0.343161 L-Lysine [cytoplasm] + 75.5522 ATP [cytoplasm] + 0.000223 5,6,7,8-Tetrahydrofolate [cytoplasm] + 0.026166 DTTP [cytoplasm] + 0.063814 Phosphatidylethanolamine (dihexadecanoyl, n-C16:0) [periplasm] + 0.027017 DCTP [cytoplasm] + 2.5e-05 Co2+ [cytoplasm] + 0.144104 UTP [cytoplasm] + 0.195193 Potassium [cytoplasm] + 0.006715 Fe2+ [cytoplasm] + 0.026166 DATP [cytoplasm] + 0.000447 Nicotinamide adenine dinucleotide phosphate [cytoplasm] + 0.26316 L-Glutamate [cytoplasm] + 0.290529 L-Isoleucine [cytoplasm] + 0.26316 L-Glutamine [cytoplasm] + 0.007808 Iron (Fe3+) [cytoplasm] + 0.513689 L-Alanine [cytoplasm] + 0.185265 L-Phenylalanine [cytoplasm] + 0.000223 5,10-Methylenetetrahydrofolate [cytoplasm] + 0.000709 Copper [cytoplasm] + 5.5e-05 Undecaprenyl diphosphate [cytoplasm] + 0.019456 KDO(2)-lipid IV(A) [extracellular] + 70.0288 H2O [cytoplasm] + 0.005205 Calcium [cytoplasm] + 0.612638 Glycine [cytoplasm] + 0.005205 Chloride [cytoplasm] + 0.013894 Two disacharide linked murein units, pentapeptide crosslinked tetrapeptide (A2pm->D-ala) (middle of chain) [periplasm] + 0.075214 Phosphatidylethanolamine (dihexadec-9enoyl, n-C16:1) [periplasm] + 0.094738 L-Histidine [cytoplasm] + 2.6e-05 [2Fe-2S] iron-sulfur cluster [cytoplasm] + 0.000223 Riboflavin [cytoplasm] + 0.004338 Sulfate [cytoplasm] + 0.215096 GTP [cytoplasm] + 2e-06 Biotin [cytoplasm] + 0.000223 Protoheme [cytoplasm] + 0.000223 2-Octaprenyl-6-hydroxyphenol [cytoplasm] + 0.423162 L-Valine [cytoplasm] + 0.221055 L-Proline [cytoplasm] + 7e-06 Molybdate [cytoplasm] + 0.00026 [4Fe-4S] iron-sulfur cluster [cytoplasm] + 0.000576 Coenzyme A [cytoplasm] + 0.241055 L-Asparagine [cytoplasm] + 0.450531 L-Leucine [cytoplasm] + 0.027017 DGTP [cytoplasm] + 0.000223 Flavin adenine dinucleotide oxidized [cytoplasm] + 9.8e-05 Succinyl-CoA [cytoplasm] => 75.3772 H+ [cytoplasm] + 75.3772 ADP [cytoplasm] + 75.3732 Phosphate [cytoplasm] + 0.773903 Diphosphate [cytoplasm]